Cardiolipin Biosynthesis CL(8:0/i-13:0/15:0/i-17:0) (SMP0432456)

Organism: Mus musculus
Category: Metabolite Pathway / Metabolic

Summary:
Cardiolipin (CL) is an important component of the inner mitochondrial membrane where it constitutes about 20% of the total lipid composition. It is essential for the optimal function of numerous enzymes that are involved in mitochondrial energy metabolism (Wikipedia). Cardiolipin biosynthesis occurs mainly in the mitochondria, but there also exists an alternative synthesis route for CDP-diacylglycerol that takes place in the endoplasmic reticulum. This second route may supplement this pathway. All membrane-localized enzymes are coloured dark green in the image. First, dihydroxyacetone phosphate (or glycerone phosphate) from glycolysis is used by the cytosolic enzyme glycerol-3-phosphate dehydrogenase [NAD(+)] to synthesize sn-glycerol 3-phosphate. Second, the mitochondrial outer membrane enzyme glycerol-3-phosphate acyltransferase esterifies an acyl-group to the sn-1 position of sn-glycerol 3-phosphate to form 1-acyl-sn-glycerol 3-phosphate (lysophosphatidic acid or LPA). Third, the enzyme 1-acyl-sn-glycerol-3-phosphate acyltransferase converts LPA into phosphatidic acid (PA or 1,2-diacyl-sn-glycerol 3-phosphate) by esterifying an acyl-group to the sn-2 position of the glycerol backbone. PA is then transferred to the inner mitochondrial membrane to continue cardiolipin synthesis. Fourth, magnesium-dependent phosphatidate cytidylyltransferase catalyzes the conversion of PA into CDP-diacylglycerol. Fifth, CDP-diacylglycerol--glycerol-3-phosphate 3-phosphatidyltransferase synthesizes phosphatidylglycerophosphate (PGP). Sixth, phosphatidylglycerophosphatase and protein-tyrosine phosphatase dephosphorylates PGP to form phosphatidylglycerol (PG). Last, cardiolipin synthase catalyzes the synthesis of cardiolipin by transferring a phosphatidyl group from a second CDP-diacylglycerol to PG. It requires a divalent metal cation cofactor.

References:
PMID 3027100, PMID 3755721, PMID 3015943, PMID 1721057, PMID 16682971, PMID 16141072